Drug metabolism in Acinetobacter baumannii IS 251
Subsystem of AGORA2 Acinetobacter baumannii IS 251, a genome-scale metabolic model of Acinetobacter baumannii IS 251, version 2.01. It holds 6 reactions and 3 genes.

- Chloramphenicol + proton + Nicotinamide adenine dinucleotide phosphate - reduced <=> Water + Nicotinamide adenine dinucleotide phosphate + Nitrosochloramphenicol in the cytosol. Chloramphenicol Microbiota nitroreduction, encoded by 903906.3.1778.peg or 903906.3.3334.peg or 903906.3.431.peg.
- 4 proton [cytosol] + 0.5 O2 [cytosol] + Ubiquinol-8 [cytosol] => Water [cytosol] + 4 proton [periplasm] + Ubiquinone-8 [cytosol]. Cytochrome Cbb3 oxidase (Ubiquinol), periplasmatic, no gene assigned.
- Clonazepam + 3 proton + 3 Nicotinamide adenine dinucleotide phosphate - reduced <=> 7-Aminoclonazepam + 2 Water + 3 Nicotinamide adenine dinucleotide phosphate in the cytosol. Clonazepam Microbiota nitroreduction, encoded by 903906.3.1778.peg or 903906.3.3334.peg or 903906.3.431.peg.
- ATP [cytosol] + Water [cytosol] + potassium [periplasm] => ADP [cytosol] + proton [periplasm] + potassium [cytosol] + hydrogenphosphate [cytosol]. H+/K+ Gastric/Non-Gastric P-ATPase And ABC ATPase, periplasmatic (EC 3.6.3.10, 3.6.3.12), no gene assigned.
- 3 proton + 3 Nicotinamide adenine dinucleotide phosphate - reduced + Nitrazepam, Benzalin, Neozepam <=> 7-Amino Nitrozepam + 2 Water + 3 Nicotinamide adenine dinucleotide phosphate in the cytosol. Nitrazepam Microbiota nitroreduction, encoded by 903906.3.1778.peg or 903906.3.3334.peg or 903906.3.431.peg.
- 2 proton [periplasm] + Nicotinamide adenine dinucleotide - reduced [cytosol] + Nicotinamide adenine dinucleotide phosphate [cytosol] => 2 proton [cytosol] + Nicotinamide adenine dinucleotide [cytosol] + Nicotinamide adenine dinucleotide phosphate - reduced [cytosol]. NAD(P) transhydrogenase, periplasmatic (EC 1.6.1.1), no gene assigned.

Genes: 903906.3.1778.peg, 903906.3.3334.peg, 903906.3.431.peg